One subsystem of SRR9274816.asm1 (Gibbons-Lab/2021_microbiome_course_data), a genome-scale metabolic model of an organism or community that the file does not name: 4 reactions and 1 gene.
The model file names no subsystems; reactions are grouped by the subsystem or pathway that their identifiers have in BiGG, VMH, KEGG or MetaCyc, so a group may be only a fragment of its pathway.

1. 3-oxoadipate enol-lactone hydrolase, EC 3.1.1.24
   5-Oxo-4,5-dihydrofuran-2-acetate + H2O -> 3-Oxoadipate + H+  (cytosol)

2. 3-oxoadipate CoA-transferase, EC 2.8.3.6
   3-Oxoadipate + Succinyl-CoA -> 3-Oxoadipyl-CoA + Succinate  (cytosol)

3. Protocatechuate 3 4 dioxygenase, EC 1.13.11.3
   3,4-Dihydroxybenzoate + O2 -> Cis,cis-Butadiene-1,2,4-tricarboxylate + 2 H+  (cytosol)

4. 3 carboxy cis cis muconate cycloisomerase, EC 5.5.1.2
   Cis,cis-Butadiene-1,2,4-tricarboxylate + H+ -> 4-Carboxymuconolactone  (cytosol)
   Genes: k141_44_113

Subsystem: Aromatic Compounds Degradation, B Ketoadipate pathway